Nostoc-punctiforme (paromita98/RECONSTRUCTION-OF-GENOME-SCALE-METABOLIC-MODEL): adenosylcobinamideGDP salvage from cobinamide II
Organism: Nostoc punctiforme
7 reactions and 1 gene.

- ATP + Cob(I)yrinate diamide <=> Triphosphate + Adenosyl cobyrinate diamide in the cytosol. ATP:cob(I)yrinic acid-a,c-diamide Cobeta-adenosyltransferase (EC 2.5.1.17), no gene assigned.
- ATP + Cobinamide <=> Triphosphate + Adenosyl cobinamide in the cytosol. ATP:cobinamide Cobeta-adenosyltransferase (EC 2.5.1.17), no gene assigned.
- ATP + Cbl <=> Triphosphate + Calomide in the cytosol. ATP:cob(I)alamin Co-beta-adenosyltransferase (EC 2.5.1.17), no gene assigned.
- ATP + Adenosylcobyric acid + (R)-1-Aminopropan-2-yl phosphate => Phosphate + H+ + ADP + Adenosyl cobinamide phosphate in the cytosol. adenosylcobyric acid:(R)-1-aminopropan-2-yl phosphate ligase (EC 6.3.1.10), encoded by NC_010628_1_3581180_3582073.
- GTP + Adenosyl cobinamide phosphate <=> PPi + Adenosylcobinamide-GDP in the cytosol. Adenosyl cobinamide phosphate guanyltransferase (EC 2.7.7.62), no gene assigned.
- ATP + Adenosylcobyric acid + 1-Aminopropan-2-ol => Phosphate + H+ + ADP + Adenosyl cobinamide in the cytosol. adenosylcobyric acid:(R)-1-aminopropan-2-ol ligase (ADP-forming) (EC 6.3.1.10), encoded by NC_010628_1_3581180_3582073.
- H2O + ATP + Cbl => PPi + Phosphate + H+ + Calomide in the cytosol. cob(I)alamin adenosyltransferase (EC 2.5.1.17), no gene assigned.